One subsystem of SRR22360827_bin.14 (ParkinsonLab/Chicken_microbiome), a genome-scale metabolic model of an organism or community that the file does not name: 4 reactions and 2 genes.
The model file names no subsystems; reactions are grouped by the subsystem or pathway that their identifiers have in BiGG, VMH, KEGG or MetaCyc, so a group may be only a fragment of its pathway.

reaction | equation | compartment | EC | gene rule | PMID
Copper-transporting ATPase | ATP [cytosol] + H2O [cytosol] + Cu2+ [cytosol] -> H+ [cytosol] + ADP [cytosol] + Phosphate [cytosol] + Cu2+ [extracellular space] | several | 3.6.3.-, 3.6.3.4, 3.A.3.-.- | k141_62020_171_2363 | -
Zn2+-exporting ATPase | ATP [cytosol] + H2O [cytosol] + Zn2+ [cytosol] -> H+ [cytosol] + ADP [cytosol] + Phosphate [cytosol] + Zn2+ [extracellular space] | several | 3.6.3.5, 7.2.2.j | k141_62020_195_2372 | -
zinc (Zn+2) transport out via proton antiport (periplasm) | Zn2+ [cytosol] + 2 H+ [extracellular space] <-> 2 H+ [cytosol] + Zn2+ [extracellular space] | several | - | - | -
Chloride/proton antiport | H+ [cytosol] + 2 Cl- [extracellular space] <-> H+ [extracellular space] + 2 Cl- [cytosol] | several | - | - | -

Genes: k141_62020_171_2363, k141_62020_195_2372

Subsystem: Inorganic Ion Transport and Metabolism